One subsystem of C_beijerinckii_791 (DriesClose/Validation-PaRMMoSaHN), a genome-scale metabolic model of an organism or community that the file does not name: 6 reactions and 5 genes.

1. fumarate reductase, EC 1.3.5.4
   Fumarate + Menaquinol 8 → Succinate + Menaquinone 8  (cytosol)
   Genes: HFBJIN_04425 and (HFBJIN_10700 or HFBJIN_10705) and HFBJIN_19330 and HFBJIN_21305

2. fumarate reductase complex (i.e. FRD, involved in anaerobic respiration, repressed in aerobic respiration), EC 1.3.5.1
   Succinate + Ubiquinone-8 → Fumarate + Ubiquinol-8  (cytosol)
   Genes: HFBJIN_04425

3. fumarate reductase, EC 1.3.5.4
   Fumarate + 2-Demethylmenaquinol 8 → Succinate + 2-Demethylmenaquinone 8  (cytosol)
   Genes: HFBJIN_04425 and (HFBJIN_10700 or HFBJIN_10705) and HFBJIN_19330 and HFBJIN_21305

4. Succinic dehydrogenase, EC 1.3.5.1
   Succinate + Ubiquinone-6 → Fumarate + Ubiquinol-6  (cytosol)
   Genes: HFBJIN_04425

5. succinate dehydrogenase (menaquinol 7:0 proton), EC 1.3.5.4
   Fumarate [cytosol] + mql7 [extracellular space] ⇌ Succinate [cytosol] + Menaquinone 7 [extracellular space]
   Genes: HFBJIN_04425 and (HFBJIN_10700 or HFBJIN_10705) and HFBJIN_19330 and HFBJIN_21305

6. succinate dehydrogenase (methylmenaquinol 7: 0proton), EC 1.3.5.4
   Fumarate [cytosol] + methymenaquinol 7 [extracellular space] → Succinate [cytosol] + methylmenaquinone 7 [extracellular space]
   Genes: HFBJIN_04425 and (HFBJIN_10700 or HFBJIN_10705) and HFBJIN_19330 and HFBJIN_21305

Subsystem: NADH to fumarate electron transfer